One subsystem of AGORA2 Bacteroides vulgatus ERR1204045, a genome-scale metabolic model of Bacteroides vulgatus ERR1204045, version 2.01: 20 reactions and 23 genes.

1. aspartate kinase, irreversible
   L-aspartate + ATP → 4-Phospho-L-aspartate + ADP  (cytosol)
   Genes: ERR1204045.contigs.RAST.CDS.4035 or ERR1204045.contigs.RAST.CDS.1910 or ERR1204045.contigs.RAST.CDS.197

2. aspartate-semialdehyde dehydrogenase, EC 1.2.1.11
   L-Aspartate 4-semialdehyde + NADP+ + phosphate ⇌ 4-Phospho-L-aspartate + H+ + NADPH  (cytosol)
   Genes: ERR1204045.contigs.RAST.CDS.3981

3. Choline sulfate sulfohydrolase, EC 3.1.6.6
   Choline sulfate + H2O → Choline + H+ + sulfate  (cytosol)
   Genes: ERR1204045.contigs.RAST.CDS.2419 or ERR1204045.contigs.RAST.CDS.1686

4. glycerate dehydrogenase, EC 1.1.1.29
   H+ + 3-hydroxypyruvate + NADH ⇌ D-glycerate + NAD+  (cytosol)
   Genes: ERR1204045.contigs.RAST.CDS.1517

5. Glycerate dehydrogenase (NADP), EC 1.1.1.79, 1.1.1.81
   H+ + 3-hydroxypyruvate + NADPH ⇌ D-glycerate + NADP+  (cytosol)
   Genes: ERR1204045.contigs.RAST.CDS.1517

6. homoserine dehydrogenase (NADH), EC 1.1.1.3
   L-homoserine + NAD+ ⇌ L-Aspartate 4-semialdehyde + H+ + NADH  (cytosol)
   Genes: ERR1204045.contigs.RAST.CDS.197

7. homoserine dehydrogenase (NADPH), EC 1.1.1.3
   L-homoserine + NADP+ ⇌ L-Aspartate 4-semialdehyde + H+ + NADPH  (cytosol)
   Genes: ERR1204045.contigs.RAST.CDS.197

8. homoserine kinase, EC 2.7.1.39
   ATP + L-homoserine → ADP + H+ + O-phosphonato-L-homoserine(2-)  (cytosol)

9. Threonine Synthase, EC 4.2.3.1
   H2O + O-phosphonato-L-homoserine(2-) → phosphate + L-threonine  (cytosol)
   Genes: ERR1204045.contigs.RAST.CDS.199

10. Threonine aldolase
   L-threonine → Acetaldehyde + Glycine  (cytosol)
   Genes: ERR1204045.contigs.RAST.CDS.1602

11. glycine-cleavage complex, EC 1.4.4.2
   Glycine + H+ + Lipoylprotein → S-Aminomethyldihydrolipoylprotein + CO2  (cytosol)
   Genes: ERR1204045.contigs.RAST.CDS.4615

12. glycine cleavage complex, EC 2.1.2.10
   S-Aminomethyldihydrolipoylprotein + 5,6,7,8-Tetrahydrofolate → Dihydrolipolprotein + 5,10-Methylenetetrahydrofolate + Ammonium  (cytosol)
   Genes: ERR1204045.contigs.RAST.CDS.536 and ERR1204045.contigs.RAST.CDS.1638

13. glycine-cleavage complex, EC 1.8.1.4
   Dihydrolipolprotein + NAD+ → H+ + Lipoylprotein + NADH  (cytosol)
   Genes: ERR1204045.contigs.RAST.CDS.4856 or (ERR1204045.contigs.RAST.CDS.536 and ERR1204045.contigs.RAST.CDS.4615) or unknown genes and ERR1204045.contigs.RAST.CDS.536)

14. Glycine Hydroxymethyltransferase, Reversible, EC 2.1.2.1
   L-serine + 5,6,7,8-Tetrahydrofolate ⇌ Glycine + H2O + 5,10-Methylenetetrahydrofolate  (cytosol)
   Genes: ERR1204045.contigs.RAST.CDS.1993

15. glycine C-acetyltransferase, EC 2.3.1.29
   Acetyl-CoA + Glycine ⇌ L-2-amino-3-oxobutanoic acid + CoA  (cytosol)
   Genes: ERR1204045.contigs.RAST.CDS.3332 or ERR1204045.contigs.RAST.CDS.2359 or ERR1204045.contigs.RAST.CDS.1825

16. L-threonine dehydrogenase, EC 1.1.1.103
   NAD+ + L-threonine → L-2-amino-3-oxobutanoic acid + H+ + NADH  (cytosol)
   Genes: ERR1204045.contigs.RAST.CDS.2360

17. L-Threonine Deaminase, EC 4.3.1.19
   L-threonine → 2-Oxobutanoate + Ammonium  (cytosol)
   Genes: ERR1204045.contigs.RAST.CDS.3541

18. 3-Phospho-D-glycerateNAD+ 2-oxidoreductase, EC 1.1.1.95
   3-Phospho-D-glycerate + NAD+ ⇌ 3-phosphonatooxypyruvate(3-) + H+ + NADH  (cytosol)
   Genes: ERR1204045.contigs.RAST.CDS.3558 or ERR1204045.contigs.RAST.CDS.1889

19. Phosphoserine Transaminase, EC 2.6.1.52
   3-phosphonatooxypyruvate(3-) + L-glutamate → 2-Oxoglutarate + O-Phospho-L-serine  (cytosol)
   Genes: ERR1204045.contigs.RAST.CDS.1888

20. Phosphoserine Phosphatase (L-Serine), EC 3.1.3.3
   H2O + O-Phospho-L-serine → phosphate + L-serine  (cytosol)
   Genes: ERR1204045.contigs.RAST.CDS.4301

Subsystem: Glycine, serine, alanine, and threonine metabolism